Path2Models BMID000000140725: Inositol phosphate metabolism
Organism: Rickettsia typhi (strain ATCC VR-144 / Wilmington)
3 reactions and 1 gene.
The model assigns no subsystems; reactions are grouped by the KEGG pathway of their KEGG reaction, so a group may be only a fragment of its pathway. Arrows are two-way because the pipeline did not curate directions.

reaction | equation | compartment | EC | gene rule | PMID
MNXR3546_i: 1D-myo-Inositol 3-phosphate phosphohydrolase | H2O + 1D-myo-inositol 3-phosphate(2-) <=> myo-inositol + phosphate | intracellular | 3.1.3.25 | RT0231 | -
MNXR3547_i: 1D-myo-Inositol 4-phosphate phosphohydrolase | H2O + 1D-myo-inositol 4-phosphate(2-) <=> myo-inositol + phosphate | intracellular | 3.1.3.25 | RT0231 | -
MNXR3542_i: 1D-myo-Inositol 1-phosphate phosphohydrolase | H2O + 1D-myo-inositol 1-phosphate(2-) <=> myo-inositol + phosphate | intracellular | 3.1.3.25 | RT0231 | -